2774_or_mb1_mdr_rdr_dp_mb2_lib_bz_fix (JorgeAEP/JorgeEspejel_MasterThesis): Tryptophan metabolism
Organism: an organism or community that the file does not name
4 reactions and 6 genes.
The model file names no subsystems; reactions are grouped by the subsystem or pathway that their identifiers have in BiGG, VMH, KEGG or MetaCyc, so a group may be only a fragment of its pathway.

1. L-Tryptophan decarboxy-lyase (LTDCL), EC 4.1.1.28
   H+ + L-Tryptophan -> CO2 + Tryptamine cytosol  (cytosol)
   Genes: LFDGHD_00378
   Rhea 30339, 30340; KEGG R00685; MetaNetX MNXR101250

2. Tryptamine:oxygen oxidoreductase(deaminating)(flavin-containing) (TRYPTAOX), EC 1.4.3.21, 1.4.3.22, 1.4.3.4, 1.4.3.5, 1.4.3.6, 1.5.3.17
   H2O + O2 + Tryptamine cytosol -> Hydrogen peroxide + Indole 3 acetaldehyde + Ammonium  (cytosol)
   Genes: LFDGHD_02957
   KEGG R02173; MetaNetX MNXR104952

3. Aldehyde dehydrogenase (indole-3-acetaldehyde, NAD) (ALDD20x), EC 1.2.1.3
   H2O + Indole 3 acetaldehyde + NAD+ -> 2 H+ + Indole 3 acetate + NADH  (cytosol)
   Genes: LFDGHD_01010 or LFDGHD_01731 or LFDGHD_02564
   Rhea 30867, 30868; KEGG R02678; MetaNetX MNXR95744

4. ODH2E
   2 Oxoadipate + CoA + NAD+ -> CO2 + Glutaryl-CoA mitochondria + NADH  (cytosol)
   Genes: LFDGHD_00876

Genes: LFDGHD_01010, LFDGHD_01731, LFDGHD_02564, LFDGHD_00378, LFDGHD_00876, LFDGHD_02957